Transport, periplasmatic in Bacteroidetes oral taxon 274 str F0058
Subsystem of AGORA2 Bacteroidetes oral taxon 274 str F0058, a genome-scale metabolic model of Bacteroidetes oral taxon 274 str F0058, version 2.01. It holds 187 reactions.

1. 1,2-Diacyl-sn-glycerol (dioctadecanoyl, n-C18:0) diffusion extracellular to periplasm
   1,2-Diacyl-sn-glycerol (dioctadecanoyl, n-C18:0) [extracellular space] <-> 1,2-Diacyl-sn-glycerol (dioctadecanoyl, n-C18:0) [periplasm]

2. 1,2 diacylglycerol transport (extracellular to cytoplasm, n-C18:0), periplasmatic
   1,2-Diacyl-sn-glycerol (dioctadecanoyl, n-C18:0) [periplasm] -> 1,2-Diacyl-sn-glycerol (dioctadecanoyl, n-C18:0) [cytosol]

3. meso-2,6-Diaminoheptanedioate diffusion extracellular to periplasm
   meso-2,6-Diaminoheptanedioate [extracellular space] <-> meso-2,6-Diaminoheptanedioate [periplasm]

4. M-diaminopimelic acid ABC transport, periplasmatic
   meso-2,6-Diaminoheptanedioate [periplasm] + ATP [cytosol] + H2O [cytosol] -> meso-2,6-Diaminoheptanedioate [cytosol] + ADP [cytosol] + H+ [cytosol] + phosphate [cytosol]

5. 4-Aminobutanoate diffusion extracellular to periplasm
   4-Aminobutanoate [extracellular space] <-> 4-Aminobutanoate [periplasm]

6. Transport of 4-Aminobutyrate  via Proton Symport, Reversible, periplasmatic
   4-Aminobutanoate [periplasm] + H+ [periplasm] <-> 4-Aminobutanoate [cytosol] + H+ [cytosol]

7. 4-hydroxybenzoate diffusion extracellular to periplasm
   4-hydroxybenzoate [extracellular space] <-> 4-hydroxybenzoate [periplasm]

8. 4-Hydroxybenzoate transport via proton symport, periplasmatic
   4-hydroxybenzoate [periplasm] + H+ [periplasm] <-> 4-hydroxybenzoate [cytosol] + H+ [cytosol]

9. acetate diffusion extracellular to periplasm
   Acetate [extracellular space] <-> Acetate [periplasm]

10. acetate transporter, periplasmatic
   Acetate [periplasm] <-> Acetate [cytosol]

11. Adenine diffusion extracellular to periplasm
   Adenine [extracellular space] <-> Adenine [periplasm]

12. adenine transport in via proton symport, reversible, periplasmatic
   Adenine [periplasm] + H+ [periplasm] <-> Adenine [cytosol] + H+ [cytosol]

13. Adenosine diffusion extracellular to periplasm
   Adenosine [extracellular space] <-> Adenosine [periplasm]

14. Adenosine Transport Cnt3, periplasmatic
   Adenosine [periplasm] + H+ [periplasm] <-> Adenosine [cytosol] + H+ [cytosol]

15. Adenosylcobalamin diffusion extracellular to periplasm
   Adenosylcobalamin [extracellular space] <-> Adenosylcobalamin [periplasm]

16. Adenosylcobalamin transport via ABC system, periplasmatic
   Adenosylcobalamin [periplasm] + ATP [cytosol] + H2O [cytosol] -> Adenosylcobalamin [cytosol] + ADP [cytosol] + H+ [cytosol] + phosphate [cytosol]

17. L-alanyl-L-aspartate diffusion extracellular to periplasm
   L-alanyl-L-aspartate [extracellular space] <-> L-alanyl-L-aspartate [periplasm]

18. L-alanyl-L-aspartate transport via ABC system, periplasmatic
   L-alanyl-L-aspartate [periplasm] + ATP [cytosol] + H2O [cytosol] -> ADP [cytosol] + L-alanyl-L-aspartate [cytosol] + H+ [cytosol] + phosphate [cytosol]

19. L-alanyl-L-glutamine diffusion extracellular to periplasm
   L-alanyl-L-glutamine [extracellular space] <-> L-alanyl-L-glutamine [periplasm]

20. L-alanyl-L-glutamine transport via ABC system, periplasmatic
   L-alanyl-L-glutamine [periplasm] + ATP [cytosol] + H2O [cytosol] -> ADP [cytosol] + L-alanyl-L-glutamine [cytosol] + H+ [cytosol] + phosphate [cytosol]

21. L-alanyl-L-glutamate diffusion extracellular to periplasm
   L-alanyl-L-glutamate [extracellular space] <-> L-alanyl-L-glutamate [periplasm]

22. L-alanyl-L-glutamate transport via ABC system, periplasmatic
   L-alanyl-L-glutamate [periplasm] + ATP [cytosol] + H2O [cytosol] -> ADP [cytosol] + L-alanyl-L-glutamate [cytosol] + H+ [cytosol] + phosphate [cytosol]

23. L-alanylglycine diffusion extracellular to periplasm
   L-alanylglycine [extracellular space] <-> L-alanylglycine [periplasm]

24. L-alanylglycine transport via ABC system, periplasmatic
   L-alanylglycine [periplasm] + ATP [cytosol] + H2O [cytosol] -> ADP [cytosol] + L-alanylglycine [cytosol] + H+ [cytosol] + phosphate [cytosol]

25. L-alanyl-L-histidine diffusion extracellular to periplasm
   L-alanyl-L-histidine [extracellular space] <-> L-alanyl-L-histidine [periplasm]

26. L-alanyl-L-histidine transport via ABC system, periplasmatic
   L-alanyl-L-histidine [periplasm] + ATP [cytosol] + H2O [cytosol] -> ADP [cytosol] + L-alanyl-L-histidine [cytosol] + H+ [cytosol] + phosphate [cytosol]

27. L-alanyl-L-leucine diffusion extracellular to periplasm
   L-alanyl-L-leucine [extracellular space] <-> L-alanyl-L-leucine [periplasm]

28. L-alanyl-L-leucine transport via ABC system, periplasmatic
   L-alanyl-L-leucine [periplasm] + ATP [cytosol] + H2O [cytosol] -> ADP [cytosol] + L-alanyl-L-leucine [cytosol] + H+ [cytosol] + phosphate [cytosol]

29. L-alanyl-L-threonine diffusion extracellular to periplasm
   L-alanyl-L-threonine [extracellular space] <-> L-alanyl-L-threonine [periplasm]

30. L-alanyl-L-threonine transport via ABC system, periplasmatic
   L-alanyl-L-threonine [periplasm] + ATP [cytosol] + H2O [cytosol] -> ADP [cytosol] + L-alanyl-L-threonine [cytosol] + H+ [cytosol] + phosphate [cytosol]

31. L-alanine diffusion extracellular to periplasm
   L-alanine [extracellular space] <-> L-alanine [periplasm]

32. L-Alanine Reversible Transport via Proton Symport, periplasmatic
   L-alanine [periplasm] + H+ [periplasm] <-> L-alanine [cytosol] + H+ [cytosol]

33. D-Arabinose diffusion extracellular to periplasm
   D-Arabinose [extracellular space] <-> D-Arabinose [periplasm]

34. D-Arabinose transport via proton symport, periplasmatic
   D-Arabinose [periplasm] + H+ [periplasm] <-> D-Arabinose [cytosol] + H+ [cytosol]

35. L-arginine diffusion extracellular to periplasm
   L-arginine [extracellular space] <-> L-arginine [periplasm]

36. L arginine transport in via proton symport, periplasmatic
   L-arginine [periplasm] + H+ [periplasm] -> L-arginine [cytosol] + H+ [cytosol]

37. butyrate diffusion extracellular to periplasm
   Butyrate [extracellular space] <-> Butyrate [periplasm]

38. Butyrate Transport via Proton Symport, Reversible, periplasmatic
   Butyrate [periplasm] + H+ [periplasm] <-> Butyrate [cytosol] + H+ [cytosol]

39. calcium(2+) diffusion extracellular to periplasm, EC 3.6.3.8
   calcium(2+) [extracellular space] <-> calcium(2+) [periplasm]

40. Calcium transport via proton antiport, irreversible, periplasmatic
   calcium(2+) [periplasm] + H+ [cytosol] -> calcium(2+) [cytosol] + H+ [periplasm]

41. Cob(I)alamin diffusion extracellular to periplasm
   Cob(I)alamin [extracellular space] <-> Cob(I)alamin [periplasm]

42. Cob(1)alamin transport via ABC system, periplasmatic, EC 3.6.3.33
   ATP [cytosol] + Cob(I)alamin [periplasm] + H2O [cytosol] -> ADP [cytosol] + Cob(I)alamin [cytosol] + H+ [cytosol] + phosphate [cytosol]

43. Cob(II)alamin diffusion extracellular to periplasm
   Cob(II)alamin [extracellular space] <-> Cob(II)alamin [periplasm]

44. Cob(II)alamin transport via ABC system, periplasmatic
   ATP [cytosol] + Cob(II)alamin [periplasm] + H2O [cytosol] -> ADP [cytosol] + Cob(II)alamin [cytosol] + H+ [cytosol] + phosphate [cytosol]

45. cadmium transport out via ABC system, periplasmatic
   ATP [cytosol] + Cadmium [cytosol] + H2O [cytosol] -> ADP [cytosol] + Cadmium [periplasm] + H+ [cytosol] + phosphate [cytosol]

46. cadmium transport out via antiport, reversible, periplasmatic
   Cadmium [cytosol] + H+ [periplasm] + potassium [periplasm] <-> Cadmium [periplasm] + H+ [cytosol] + potassium [cytosol]

47. Cadmium diffusion extracellular to periplasm
   Cadmium [extracellular space] <-> Cadmium [periplasm]

48. potassium transport via uniport reversible (facilitated diffusion), periplasmatic
   potassium [periplasm] <-> potassium [cytosol]

49. potassium proton antiporter irreversible, periplasmatic
   H+ [periplasm] + potassium [cytosol] -> H+ [cytosol] + potassium [periplasm]

50. potassium diffusion extracellular to periplasm
   potassium [extracellular space] <-> potassium [periplasm]

51. ZN2t4, periplasmatic
   H+ [periplasm] + potassium [periplasm] + Zinc [cytosol] <-> H+ [cytosol] + potassium [cytosol] + Zinc [periplasm]

52. Zinc diffusion extracellular to periplasm
   Zinc [extracellular space] <-> Zinc [periplasm]

53. L-cysteinylglycine diffusion extracellular to periplasm
   L-cysteinylglycine [extracellular space] <-> L-cysteinylglycine [periplasm]

54. L-cysteinylglycine transport via ABC system, periplasmatic
   ATP [cytosol] + L-cysteinylglycine [periplasm] + H2O [cytosol] -> ADP [cytosol] + L-cysteinylglycine [cytosol] + H+ [cytosol] + phosphate [cytosol]

55. Chloride diffusion extracellular to periplasm
   Chloride [extracellular space] <-> Chloride [periplasm]

56. Major Facilitator(MFS) TCDB:2.A.1.14.6, periplasmatic
   Chloride [periplasm] <-> Chloride [cytosol]

57. carbon dioxide diffusion extracellular to periplasm
   CO2 [extracellular space] <-> CO2 [periplasm]

58. CO2 Transporter via Diffusion, periplasmatic
   CO2 [periplasm] <-> CO2 [cytosol]

59. Co2+ diffusion extracellular to periplasm
   Co2+ [extracellular space] <-> Co2+ [periplasm]

60. cobalt transport in/out via permease (no H+), periplasmatic
   Co2+ [cytosol] <-> Co2+ [periplasm]

61. chromate transport out via proton antiport, periplasmatic
   chromate [cytosol] + H+ [periplasm] <-> chromate [periplasm] + H+ [cytosol]

62. chromate diffusion extracellular to periplasm
   chromate [extracellular space] <-> chromate [periplasm]

63. Cu2+ diffusion extracellular to periplasm
   Cu2+ [extracellular space] <-> Cu2+ [periplasm]

64. Copper transport via ABC system, periplasmatic
   ATP [cytosol] + Cu2+ [periplasm] + H2O [cytosol] -> ADP [cytosol] + Cu2+ [cytosol] + H+ [cytosol] + phosphate [cytosol]

65. Copper export via ATPase, periplasmatic
   ATP [cytosol] + Cu2+ [cytosol] + H2O [cytosol] -> ADP [cytosol] + Cu2+ [periplasm] + H+ [cytosol] + phosphate [cytosol]

66. Cytidine diffusion extracellular to periplasm
   Cytidine [extracellular space] <-> Cytidine [periplasm]

67. Cytidine Transport in via Proton Symport, Reversible, periplasmatic
   Cytidine [periplasm] + H+ [periplasm] <-> Cytidine [cytosol] + H+ [cytosol]

68. 2-deoxyadenosine diffusion extracellular to periplasm
   2-deoxyadenosine [extracellular space] <-> 2-deoxyadenosine [periplasm]

69. deoxyadenosine transport in via proton symport reversible, periplasmatic
   2-deoxyadenosine [periplasm] + H+ [periplasm] <-> 2-deoxyadenosine [cytosol] + H+ [cytosol]

70. Deoxycytidine diffusion extracellular to periplasm
   Deoxycytidine [extracellular space] <-> Deoxycytidine [periplasm]

71. deoxycytidine transport in via proton symport reversible, periplasmatic
   Deoxycytidine [periplasm] + H+ [periplasm] <-> Deoxycytidine [cytosol] + H+ [cytosol]

72. Deoxyguanosine diffusion extracellular to periplasm
   Deoxyguanosine [extracellular space] <-> Deoxyguanosine [periplasm]

73. deoxyguanosine transport in via proton symport, periplasmatic
   Deoxyguanosine [periplasm] + H+ [periplasm] -> Deoxyguanosine [cytosol] + H+ [cytosol]

74. Deoxyinosine diffusion extracellular to periplasm
   Deoxyinosine [extracellular space] <-> Deoxyinosine [periplasm]

75. deoxyinosine transport in via proton symport, periplasmatic
   Deoxyinosine [periplasm] + H+ [periplasm] -> Deoxyinosine [cytosol] + H+ [cytosol]

76. Deoxyuridine diffusion extracellular to periplasm
   Deoxyuridine [extracellular space] <-> Deoxyuridine [periplasm]

77. deoxyuridine transport in via proton symport, periplasmatic
   Deoxyuridine [periplasm] + H+ [periplasm] -> Deoxyuridine [cytosol] + H+ [cytosol]

78. Fe2+ diffusion extracellular to periplasm
   Fe2+ [extracellular space] <-> Fe2+ [periplasm]

79. iron (II) transport via ABC system, periplasmatic
   ATP [cytosol] + Fe2+ [periplasm] + H2O [cytosol] -> ADP [cytosol] + Fe2+ [cytosol] + H+ [cytosol] + phosphate [cytosol]

80. Fe3+ diffusion extracellular to periplasm
   Fe3+ [extracellular space] <-> Fe3+ [periplasm]

81. iron (III) transport via ABC system, periplasmatic, EC 3.6.3.30
   ATP [cytosol] + Fe3+ [periplasm] + H2O [cytosol] -> ADP [cytosol] + Fe3+ [cytosol] + H+ [cytosol] + phosphate [cytosol]

82. Folate diffusion extracellular to periplasm
   Folate [extracellular space] <-> Folate [periplasm]

83. FOLt, periplasmatic
   Folate [periplasm] + H+ [periplasm] <-> Folate [cytosol] + H+ [cytosol]

84. Glycyl-L-asparagine diffusion extracellular to periplasm
   Glycyl-L-asparagine [extracellular space] <-> Glycyl-L-asparagine [periplasm]

85. Glycyl-L-asparagine transport via ABC system, periplasmatic
   ATP [cytosol] + Glycyl-L-asparagine [periplasm] + H2O [cytosol] -> ADP [cytosol] + Glycyl-L-asparagine [cytosol] + H+ [cytosol] + phosphate [cytosol]

86. Glycyl-L-aspartate diffusion extracellular to periplasm
   Glycyl-L-aspartate [extracellular space] <-> Glycyl-L-aspartate [periplasm]

87. Glycyl-L-aspartate transport via ABC system, periplasmatic
   ATP [cytosol] + Glycyl-L-aspartate [periplasm] + H2O [cytosol] -> ADP [cytosol] + Glycyl-L-aspartate [cytosol] + H+ [cytosol] + phosphate [cytosol]

88. Gly-Cys diffusion extracellular to periplasm
   Gly-Cys [extracellular space] <-> Gly-Cys [periplasm]

89. Gly-Cys ABC transporter, periplasmatic
   ATP [cytosol] + Gly-Cys [periplasm] + H2O [cytosol] -> ADP [cytosol] + Gly-Cys [cytosol] + H+ [cytosol] + phosphate [cytosol]

90. Glycerol diffusion extracellular to periplasm
   Glycerol [extracellular space] <-> Glycerol [periplasm]

91. Glycerol Transport via Channel, periplasmatic
   Glycerol [cytosol] <-> Glycerol [periplasm]

92. Glycyl-L-glutamine diffusion extracellular to periplasm
   Glycyl-L-glutamine [extracellular space] <-> Glycyl-L-glutamine [periplasm]

93. Glycyl-L-glutamine transport via ABC system, periplasmatic
   ATP [cytosol] + Glycyl-L-glutamine [periplasm] + H2O [cytosol] -> ADP [cytosol] + Glycyl-L-glutamine [cytosol] + H+ [cytosol] + phosphate [cytosol]

94. Glycyl-L-glutamate diffusion extracellular to periplasm
   Glycyl-L-glutamate [extracellular space] <-> Glycyl-L-glutamate [periplasm]

95. Glycyl-L-glutamate transport via ABC system, periplasmatic
   ATP [cytosol] + Glycyl-L-glutamate [periplasm] + H2O [cytosol] -> ADP [cytosol] + Glycyl-L-glutamate [cytosol] + H+ [cytosol] + phosphate [cytosol]

96. Glycylleucine diffusion extracellular to periplasm
   Glycylleucine [extracellular space] <-> Glycylleucine [periplasm]

97. Transport of Glycylleucine by the Apical Pept1 Amino Acid Transporters, periplasmatic
   Glycylleucine [periplasm] + H+ [periplasm] -> Glycylleucine [cytosol] + H+ [cytosol]

98. Glycyl-L-methionine diffusion extracellular to periplasm
   Glycyl-L-methionine [extracellular space] <-> Glycyl-L-methionine [periplasm]

99. Glycyl-L-methionine transport via ABC system, periplasmatic
   ATP [cytosol] + Glycyl-L-methionine [periplasm] + H2O [cytosol] -> ADP [cytosol] + Glycyl-L-methionine [cytosol] + H+ [cytosol] + phosphate [cytosol]

100. Glycylphenylalanine diffusion extracellular to periplasm
   Glycylphenylalanine [extracellular space] <-> Glycylphenylalanine [periplasm]

101. Glycyl-L-phenylalanine transport via ABC system, periplasmatic
   ATP [cytosol] + Glycylphenylalanine [periplasm] + H2O [cytosol] -> ADP [cytosol] + Glycylphenylalanine [cytosol] + H+ [cytosol] + phosphate [cytosol]

102. Glycylproline diffusion extracellular to periplasm
   Glycylproline [extracellular space] <-> Glycylproline [periplasm]

103. Glycyl-L-proline transport via ABC system, periplasmatic
   ATP [cytosol] + Glycylproline [periplasm] + H2O [cytosol] -> ADP [cytosol] + Glycylproline [cytosol] + H+ [cytosol] + phosphate [cytosol]

104. Glycyl-L-tyrosine diffusion extracellular to periplasm
   Glycyl-L-tyrosine [extracellular space] <-> Glycyl-L-tyrosine [periplasm]

105. Glycyl-L-tyrosine transport via ABC system, periplasmatic
   ATP [cytosol] + Glycyl-L-tyrosine [periplasm] + H2O [cytosol] -> ADP [cytosol] + Glycyl-L-tyrosine [cytosol] + H+ [cytosol] + phosphate [cytosol]

106. Guanosine diffusion extracellular to periplasm
   Guanosine [extracellular space] <-> Guanosine [periplasm]

107. Guanosine Transport in via Proton Symport Reversible, periplasmatic
   Guanosine [periplasm] + H+ [periplasm] <-> Guanosine [cytosol] + H+ [cytosol]

108. Water diffusion extracellular to periplasm
   H2O [extracellular space] <-> H2O [periplasm]

109. H2O Transport via Diffusion, periplasmatic
   H2O [periplasm] <-> H2O [cytosol]

110. Mercury (Hg+2) ABC transporter, periplasmatic
   ATP [cytosol] + H2O [cytosol] + Hg2+ [cytosol] -> ADP [cytosol] + H+ [cytosol] + Hg2+ [periplasm] + phosphate [cytosol]

111. Hg2+ diffusion extracellular to periplasm
   Hg2+ [extracellular space] <-> Hg2+ [periplasm]

112. L-histidine diffusion extracellular to periplasm
   L-histidine [extracellular space] <-> L-histidine [periplasm]

113. L-histidine reversible transport via proton symport, periplasmatic
   H+ [periplasm] + L-histidine [periplasm] <-> H+ [cytosol] + L-histidine [cytosol]

114. proton diffusion extracellular to periplasm
   H+ [extracellular space] <-> H+ [periplasm]

115. L-isoleucine diffusion extracellular to periplasm
   L-isoleucine [extracellular space] <-> L-isoleucine [periplasm]

116. L-isoleucine reversible transport via proton symport, periplasmatic
   H+ [periplasm] + L-isoleucine [periplasm] <-> H+ [cytosol] + L-isoleucine [cytosol]

117. Indole diffusion extracellular to periplasm
   Indole [extracellular space] <-> Indole [periplasm]

118. Indole transport via proton symport, reversible, periplasmatic
   H+ [periplasm] + Indole [periplasm] <-> H+ [cytosol] + Indole [cytosol]

119. Inosine diffusion extracellular to periplasm
   Inosine [extracellular space] <-> Inosine [periplasm]

120. Inosine Transport in via Proton Symport, Reversible, periplasmatic
   H+ [periplasm] + Inosine [periplasm] <-> H+ [cytosol] + Inosine [cytosol]

121. L-lactate diffusion extracellular to periplasm
   L-lactate [extracellular space] <-> L-lactate [periplasm]

122. L-Lactate Reversible Transport via Proton Symport, periplasmatic
   H+ [periplasm] + L-lactate [periplasm] <-> H+ [cytosol] + L-lactate [cytosol]

123. L-leucine diffusion extracellular to periplasm
   L-leucine [extracellular space] <-> L-leucine [periplasm]

124. L-leucine reversible transport via proton symport, periplasmatic
   H+ [periplasm] + L-leucine [periplasm] <-> H+ [cytosol] + L-leucine [cytosol]

125. L-lysine diffusion extracellular to periplasm
   L-lysine [extracellular space] <-> L-lysine [periplasm]

126. L-lysine reversible transport via proton symport, periplasmatic
   H+ [periplasm] + L-lysine [periplasm] <-> H+ [cytosol] + L-lysine [cytosol]

127. L-methionyl-L-alanine diffusion extracellular to periplasm
   L-methionyl-L-alanine [extracellular space] <-> L-methionyl-L-alanine [periplasm]

128. L-methionyl-L-alanine transport via ABC system, periplasmatic
   ATP [cytosol] + H2O [cytosol] + L-methionyl-L-alanine [periplasm] -> ADP [cytosol] + H+ [cytosol] + L-methionyl-L-alanine [cytosol] + phosphate [cytosol]

129. L-methionine diffusion extracellular to periplasm
   L-methionine [extracellular space] <-> L-methionine [periplasm]

130. L-methionine reversible transport via proton symport, periplasmatic
   H+ [periplasm] + L-methionine [periplasm] <-> H+ [cytosol] + L-methionine [cytosol]

131. magnesium diffusion extracellular to periplasm
   magnesium [extracellular space] <-> magnesium [periplasm]

132. magnesium transport via ABC system, periplasmatic
   ATP [cytosol] + H2O [cytosol] + magnesium [periplasm] -> ADP [cytosol] + H+ [cytosol] + magnesium [cytosol] + phosphate [cytosol]

133. magnesium transport in/out via permease (no H+), periplasmatic
   magnesium [cytosol] <-> magnesium [periplasm]

134. Mn2+ diffusion extracellular to periplasm
   Mn2+ [extracellular space] <-> Mn2+ [periplasm]

135. manganese transport in via proton symport, periplasmatic
   H+ [periplasm] + Mn2+ [periplasm] -> H+ [cytosol] + Mn2+ [cytosol]

136. Menaquinone 7 diffusion extracellular to periplasm
   Menaquinone 7 [extracellular space] <-> Menaquinone 7 [periplasm]

137. Menaquinone secretion (menaquinone 7), periplasmatic
   Menaquinone 7 [periplasm] -> Menaquinone 7 [cytosol]

138. Nicotinic acid transport by proton symport reversible, periplasmatic
   H+ [cytosol] + Nicotinate [cytosol] <-> H+ [periplasm] + Nicotinate [periplasm]

139. Nicotinate diffusion extracellular to periplasm
   Nicotinate [extracellular space] <-> Nicotinate [periplasm]

140. Transport of Ammonium ion, periplasmatic
   Ammonium [periplasm] <-> Ammonium [cytosol]

141. Ammonium diffusion extracellular to periplasm
   Ammonium [extracellular space] <-> Ammonium [periplasm]

142. O2 transport in via diffusion, periplasmatic
   O2 [periplasm] -> O2 [cytosol]

143. O2 diffusion extracellular to periplasm
   O2 [extracellular space] <-> O2 [periplasm]

144. Lead diffusion extracellular to periplasm
   Lead [extracellular space] <-> Lead [periplasm]

145. Lead (Pb+2) ABC transporter, periplasmatic
   ATP [cytosol] + H2O [cytosol] + Lead [cytosol] -> ADP [cytosol] + H+ [cytosol] + Lead [periplasm] + phosphate [cytosol]

146. Protoheme diffusion extracellular to periplasm
   Protoheme [extracellular space] <-> Protoheme [periplasm]

147. Heme transport via ABC system, periplasmatic
   ATP [cytosol] + H2O [cytosol] + Protoheme [periplasm] -> ADP [cytosol] + H+ [cytosol] + Protoheme [cytosol] + phosphate [cytosol]

148. L-phenylalanine diffusion extracellular to periplasm
   L-phenylalanine [extracellular space] <-> L-phenylalanine [periplasm]

149. L-phenylalanine reversible transport via proton symport, periplasmatic
   H+ [periplasm] + L-phenylalanine [periplasm] <-> H+ [cytosol] + L-phenylalanine [cytosol]

150. Transport of Orthophosphate, periplasmatic
   H+ [periplasm] + phosphate [periplasm] <-> H+ [cytosol] + phosphate [cytosol]

151. hydrogenphosphate diffusion extracellular to periplasm
   phosphate [extracellular space] <-> phosphate [periplasm]

152. (R)-Pantothenate diffusion extracellular to periplasm
   (R)-Pantothenate [extracellular space] <-> (R)-Pantothenate [periplasm]

153. Pantothenate transport via ECF transporter, periplasmatic
   ATP [cytosol] + H2O [cytosol] + (R)-Pantothenate [periplasm] -> ADP [cytosol] + H+ [cytosol] + phosphate [cytosol] + (R)-Pantothenate [cytosol]

154. Diphosphate export via proton symport, periplasmatic
   H+ [cytosol] + Diphosphate [cytosol] -> H+ [periplasm] + Diphosphate [periplasm]

155. Diphosphate diffusion extracellular to periplasm
   Diphosphate [extracellular space] <-> Diphosphate [periplasm]

156. L-proline diffusion extracellular to periplasm
   L-proline [extracellular space] <-> L-proline [periplasm]

157. L-Proline Reversible Transport via Proton Symport, periplasmatic
   H+ [periplasm] + L-proline [periplasm] <-> H+ [cytosol] + L-proline [cytosol]

158. Putrescine diffusion extracellular to periplasm
   Putrescine [extracellular space] <-> Putrescine [periplasm]

159. putrescine transport in via proton symport, periplasmatic
   H+ [periplasm] + Putrescine [periplasm] -> H+ [cytosol] + Putrescine [cytosol]

160. Riboflavin diffusion extracellular to periplasm
   Riboflavin [extracellular space] <-> Riboflavin [periplasm]

161. riboflavin transport in via proton symport reversible, periplasmatic
   H+ [periplasm] + Riboflavin [periplasm] <-> H+ [cytosol] + Riboflavin [cytosol]

162. L-serine diffusion extracellular to periplasm
   L-serine [extracellular space] <-> L-serine [periplasm]

163. L-serine reversible transport via proton symport, periplasmatic
   H+ [periplasm] + L-serine [periplasm] <-> H+ [cytosol] + L-serine [cytosol]

164. Siroheme diffusion extracellular to periplasm
   Siroheme [extracellular space] <-> Siroheme [periplasm]

165. Siroheme transport via ABC system, periplasmatic
   ATP [cytosol] + H2O [cytosol] + Siroheme [periplasm] -> ADP [cytosol] + H+ [cytosol] + phosphate [cytosol] + Siroheme [cytosol]

166. sulfate diffusion extracellular to periplasm
   sulfate [extracellular space] <-> sulfate [periplasm]

167. sulfate transport in via proton symport, periplasmatic
   H+ [periplasm] + sulfate [periplasm] <-> H+ [cytosol] + sulfate [cytosol]

168. Spermidine diffusion extracellular to periplasm
   Spermidine [extracellular space] <-> Spermidine [periplasm]

169. spermidine transport via ABC system, periplasmatic, EC 3.6.3.31
   ATP [cytosol] + H2O [cytosol] + Spermidine [periplasm] -> ADP [cytosol] + H+ [cytosol] + phosphate [cytosol] + Spermidine [cytosol]

170. Succinate diffusion extracellular to periplasm
   Succinate [extracellular space] <-> Succinate [periplasm]

171. succinate transport via proton symport, periplasmatic
   H+ [periplasm] + Succinate [periplasm] <-> H+ [cytosol] + Succinate [cytosol]

172. Thiamin diffusion extracellular to periplasm
   Thiamin [extracellular space] <-> Thiamin [periplasm]

173. thiamine transport via ABC system, periplasmatic
   ATP [cytosol] + H2O [cytosol] + Thiamin [periplasm] -> ADP [cytosol] + H+ [cytosol] + phosphate [cytosol] + Thiamin [cytosol]

174. L-threonine diffusion extracellular to periplasm
   L-threonine [extracellular space] <-> L-threonine [periplasm]

175. L-threonine reversible transport via proton symport, periplasmatic
   H+ [periplasm] + L-threonine [periplasm] <-> H+ [cytosol] + L-threonine [cytosol]

176. Thymidine diffusion extracellular to periplasm
   Thymidine [extracellular space] <-> Thymidine [periplasm]

177. Thymidine Transport in via Proton Symport Reversible, periplasmatic
   H+ [periplasm] + Thymidine [periplasm] <-> H+ [cytosol] + Thymidine [cytosol]

178. L-tryptophan diffusion extracellular to periplasm
   L-tryptophan [extracellular space] <-> L-tryptophan [periplasm]

179. L-tryptophan reversible transport via proton symport, periplasmatic
   H+ [periplasm] + L-tryptophan [periplasm] <-> H+ [cytosol] + L-tryptophan [cytosol]

180. tetradecanoate (n-C14:0) diffusion extracellular to periplasm
   tetradecanoate (n-C14:0) [extracellular space] <-> tetradecanoate (n-C14:0) [periplasm]

181. Tetradecanoate transport via proton symport, periplasmatic
   H+ [periplasm] + tetradecanoate (n-C14:0) [periplasm] -> H+ [cytosol] + tetradecanoate (n-C14:0) [cytosol]

182. L-tyrosine diffusion extracellular to periplasm
   L-tyrosine [extracellular space] <-> L-tyrosine [periplasm]

183. L-tyrosine reversible transport via proton symport, periplasmatic
   H+ [periplasm] + L-tyrosine [periplasm] <-> H+ [cytosol] + L-tyrosine [cytosol]

184. Uridine diffusion extracellular to periplasm
   Uridine [extracellular space] <-> Uridine [periplasm]

185. Uridine Transport in via Proton Symport Reversible, periplasmatic
   H+ [periplasm] + Uridine [periplasm] <-> H+ [cytosol] + Uridine [cytosol]

186. L-valine diffusion extracellular to periplasm
   L-valine [extracellular space] <-> L-valine [periplasm]

187. L-valine reversible transport via proton symport, periplasmatic
   H+ [periplasm] + L-valine [periplasm] <-> H+ [cytosol] + L-valine [cytosol]